EMBL GEMs Oceanobacillus jeddahense S5: TCA cycle
Organism: Oceanobacillus jeddahense S5
3 reactions and 6 genes.
The model file names no subsystems; reactions are grouped by the subsystem or pathway that their identifiers have in BiGG, VMH, KEGG or MetaCyc, so a group may be only a fragment of its pathway.

1. Pyruvate carboxylase (PC), EC 6.4.1.1
   ATP + Bicarbonate + Pyruvate → ADP + H+ + Oxaloacetate + Phosphate  (cytosol)
   Genes: WP_040979884.1 or WP_040985400.1 or WP_040985402.1

2. Pyruvate dehydrogenase (dihydrolipoamide dehydrogenase) reversible (PDHcr), EC 1.8.1.4
   Nicotinamide adenine dinucleotide + Dihydrolipoamide → H+ + Nicotinamide adenine dinucleotide - reduced + Lipoamide  (cytosol)
   Genes: WP_040979852.1 or WP_040985595.1 or WP_081922196.1

3. Oxoglutarate dehydrogenase (lipoamide) (AKGDa), EC 1.2.4.2
   2-Oxoglutarate + H+ + Lipoamide ⇌ CO2 + S Succinyldihydrolipoamide  (cytosol)

Genes: WP_040979884.1, WP_040985400.1, WP_040985402.1, WP_040979852.1, WP_040985595.1, WP_081922196.1